One subsystem of YL45 (AGStecher/OMM12-Resource), a genome-scale metabolic model of Turicimonas muris: 3 reactions and 2 genes.

1. 2-phospho-D-glycerate hydro-lyase (phosphoenolpyruvate-forming), EC 4.2.1.11
   2-Phospho-D-glycerate <-> H2O + Phosphoenolpyruvate  (cytosol)
   Genes: QQQ96706_1

2. D-gluconate hydro-lyase (2-dehydro-3-deoxy-D-gluconate-forming), EC 4.2.1.140, 4.2.1.39
   GLCN -> H2O + 2-keto-3-deoxygluconate  (cytosol)
   Genes: QQQ96885_1

3. 3-Phospho-D-erythronate hydro-lyase, EC 4.2.1.11
   3-Phospho-D-erythronate <-> H2O + Phosphoenol-4-deoxy-3-tetrulosonate  (cytosol)
   Genes: QQQ96706_1

Genes: QQQ96706_1, QQQ96885_1

Subsystem: Entner-Doudoroff pathway II (non-phosphorylative)